One subsystem of Lactobacillus paracasei subsp. paracasei Lpp74 (Tjmoutinho/Lactobacillus), a genome-scale metabolic model of Lacticaseibacillus paracasei subsp. paracasei Lpp74: 3 reactions and 1 gene.
The model file names no subsystems; reactions are grouped by the subsystem or pathway that their identifiers have in BiGG, VMH, KEGG or MetaCyc, so a group may be only a fragment of its pathway.

- H2O + H+ + 2,5-Diamino-6-(5'-phosphoribosylamino)-4-pyrimidineone => NH3 + 5-Amino-6--5-phosphoribosylaminouracil in the cytosol. 2,5-Diamino-6-hydroxy-4-(5-phosphoribosylamino)-pyrimidine 2-aminohydrolase (EC 3.5.4.26), encoded by 1256199_._3_._peg_._864.
- ATP + Riboflavin => ADP + FMN + H+ in the cytosol. ATP:riboflavin 5'-phosphotransferase (EC 2.7.1.26), no gene assigned.
- ATP + FMN => PPi + FAD in the cytosol. ATP:FMN adenylyltransferase (EC 2.7.7.2), no gene assigned.

Subsystem: Riboflavin metabolism